Peptidoglycan biosynthesis in Agrobacterium sp. (strain H13-3)
Subsystem of Path2Models BMID000000141039, a genome-scale metabolic model of Agrobacterium sp. (strain H13-3). It holds 14 reactions and 25 genes.
The model assigns no subsystems; reactions are grouped by the KEGG pathway of their KEGG reaction, so a group may be only a fragment of its pathway. Arrows are two-way because the pipeline did not curate directions.

reaction | equation | compartment | EC | gene rule | PMID
MNXR5251_i: UDP-N-acetylmuramoyl-L-alanyl-D-glutamyl-meso-2,6-diaminoheptanedioate:D-alanyl-D-alanine ligase(ADP-forming) | H(+) + UDP-N-acetylmuramoyl-L-alanyl-D-glutamyl-6-carboxy-L-lysyl-D-alanyl-D-alanine + ADP + phosphate ⇌ UDP-N-acetylmuramoyl-L-alanyl-D-gamma-glutamyl-meso-2,6-diaminoheptanedioate(4-) + ATP + D-alanyl-D-alanine | intracellular | 6.3.2.10, 6.3.2.15 | AGROH133_07454 or MetaCyc_GH59_5406_MONOMER or MetaCyc_GH59_2054_MONOMER | -
MNXR614_i: D-alanine:D-alanine ligase (ADP-forming) | H(+) + D-alanyl-D-alanine + ADP + phosphate ⇌ 2 D-alanine zwitterion + ATP | intracellular | 6.3.2.4 | AGROH133_07410 or AGROH133_14578 or MetaCyc_GH59_5040_MONOMER or MetaCyc_GH59_2045_MONOMER | -
MNXR56012_i: UDP-N-acetylmuramoyl-L-alanyl-D-glutamyl-L-lysine:alanyl-D-alanine ligase (ADP-forming) | H(+) + ADP + UDP-N-acetyl-alpha-D-muramoyl-L-alanyl-gamma-D-glutamyl-L-lysyl-D-alanyl-D-alanine + phosphate ⇌ ATP + D-alanyl-D-alanine + UDP-N-acetylmuramoyl-L-alanyl-D-gamma-glutamyl-L-lysine(3-) | intracellular | 6.3.2.10 | AGROH133_07454 | -
MNXR5186_i: UDP-N-acetylmuramoyl-L-alanyl-D-glutamate:(L)-meso-2,6-diaminoheptanedioate gamma-ligase (ADP-forming) | H(+) + UDP-N-acetylmuramoyl-L-alanyl-D-gamma-glutamyl-meso-2,6-diaminoheptanedioate(4-) + ADP + phosphate ⇌ ATP + meso-2,6-diaminopimelic acid dizwitterion + UDP-N-acetylmuramoyl-L-alanyl-D-glutamate(4-) | intracellular | 6.3.2.13 | AGROH133_07455 or MetaCyc_GH59_2055_MONOMER | -
MNXR5205_i: UDP-N-acetylmuramoyl-L-alanine:D-glutamate ligase(ADP-forming) | H(+) + ADP + phosphate + UDP-N-acetylmuramoyl-L-alanyl-D-glutamate(4-) ⇌ UDP-N-acetylmuramoyl-L-alaninate(3-) + ATP + D-glutamate | intracellular | 6.3.2.9 | AGROH133_07441 or MetaCyc_GH59_2052_MONOMER | -
MNXR55986_i: UDP-N-acetylmuramate:L-alanine ligase (ADP-forming) | H(+) + UDP-N-acetylmuramoyl-L-alaninate(3-) + ADP + phosphate ⇌ ATP + L-alanine zwitterion + UDP-N-acetyl-alpha-D-muramate | intracellular | 6.3.2.8 | AGROH133_07427 or MetaCyc_GH59_2049_MONOMER | -
MNXR56251_i: UDP-N-acetylmuramate:NADP+ oxidoreductase | H(+) + NADH(2-) + UDP-N-acetyl-3-O-(1-carboxylatovinyl)-alpha-D-glucosamine ⇌ UDP-N-acetyl-alpha-D-muramate + NAD(+) | intracellular | 1.1.1.158 | AGROH133_07426 | -
MNXR55988_i: UDP-N-acetylmuramate:NADP+ oxidoreductase | H(+) + UDP-N-acetyl-3-O-(1-carboxylatovinyl)-alpha-D-glucosamine + NADPH ⇌ NADP(+) + UDP-N-acetyl-alpha-D-muramate | intracellular | 1.1.1.158 | AGROH133_07426 or MetaCyc_GH59_2048_MONOMER | -
MNXR56541_i: undecaprenyl-diphosphate phosphohydrolase | H2O + Undecaprenyl diphosphate ⇌ H(+) + ditrans,octacis-undecaprenyl phosphate + phosphate | intracellular | 3.6.1.27 | AGROH133_03421 or AGROH133_04955 or MetaCyc_GH59_283_MONOMER or MetaCyc_GH59_940_MONOMER | -
MNXR59903_i: UDPMurAc(oyl-L-Ala-D-gamma-Glu-L-Lys-D-Ala-D-Ala):undecaprenyl-phosphate phospho-N-acetylmuramoyl-pentapeptide-transferase | undecaprenyldiphosphonato-N-acetylmuramoyl-L-alanyl-D-gamma-glutamyl-L-lysyl-D-alanyl-D-alanine + UMP(2-) ⇌ UDP-N-acetyl-alpha-D-muramoyl-L-alanyl-gamma-D-glutamyl-L-lysyl-D-alanyl-D-alanine + ditrans,octacis-undecaprenyl phosphate | intracellular | 2.7.8.13 | AGROH133_07443 | -
MNXR36199_i: UDP-N-acetylmuramoyl-L-alanyl-gamma-D-glutamyl-meso-2,6-diaminopimeloyl-D-alanyl-D-alanine:undecaprenyl-phosphate phospho-N-acetylmuramoyl-pentapeptide-transferase | UDP-N-acetylmuramoyl-L-alanyl-D-glutamyl-6-carboxy-L-lysyl-D-alanyl-D-alanine + ditrans,octacis-undecaprenyl phosphate ⇌ N-acetylmuramoyl-L-alanyl-D-glutamyl-meso-2,6-diaminopimelyl-D-alanyl-D-alanine-diphosphoundecaprenol + UMP(2-) | intracellular | 2.7.8.13 | AGROH133_07443 or MetaCyc_GH59_2053_MONOMER | -
MNXR55985_i: UDP-N-acetyl-D-glucosamine:undecaprenyl-diphospho-N-acetylmuramoyl-L-alanyl-gamma-D-glutamyl-meso-2,6-diaminopimeloyl-D-alanyl-D-alanine 4-beta-N-acetylglucosaminlytransferase | H(+) + N-acetylmuramoyl-L-alanyl-D-glutamyl-meso-2,6-diaminopimelyl-D-alanyl-D-alanine-diphosphoundecaprenyl-N-acetylglucosamine + UDP ⇌ N-acetylmuramoyl-L-alanyl-D-glutamyl-meso-2,6-diaminopimelyl-D-alanyl-D-alanine-diphosphoundecaprenol + UDP-N-acetyl-alpha-D-glucosamine(2-) | intracellular | 2.4.1.227 | AGROH133_07429 or MetaCyc_GH59_2050_MONOMER | -
MNXR55980_i: Phosphoenolpyruvate:UDP-N-acetyl-D-glucosamine 1-carboxyvinyl-transferase | UDP-N-acetyl-alpha-D-glucosamine(2-) + phosphoenolpyruvate ⇌ UDP-N-acetyl-3-O-(1-carboxylatovinyl)-alpha-D-glucosamine + phosphate | intracellular | 2.5.1.7 | AGROH133_03923 or MetaCyc_GH59_488_MONOMER | -
MNXR55984_i: UDP-N-acetyl-D-glucosamine:N-acetyl-alpha-D-muramyl(oyl-L-Ala-gamma-D-Glu-L-Lys-D-Ala-D-Ala)-diphosphoundecaprenol 4-beta-N-acetylglucosaminlytransferase | H(+) + undecaprenyldiphosphonato-N-acetyl-(N-acetylglucosaminyl)muramoyl-L-alanyl-gamma-D-glutamyl-L-lysyl-D-alanyl-D-alanine + UDP ⇌ undecaprenyldiphosphonato-N-acetylmuramoyl-L-alanyl-D-gamma-glutamyl-L-lysyl-D-alanyl-D-alanine + UDP-N-acetyl-alpha-D-glucosamine(2-) | intracellular | 2.4.1.227 | AGROH133_07429 or MetaCyc_GH59_2050_MONOMER | -

Genes: AGROH133_07454, MetaCyc_GH59_5406_MONOMER, MetaCyc_GH59_2054_MONOMER, AGROH133_07455, MetaCyc_GH59_2055_MONOMER, AGROH133_07427, MetaCyc_GH59_2049_MONOMER, AGROH133_07441, MetaCyc_GH59_2052_MONOMER, AGROH133_07410, AGROH133_14578, MetaCyc_GH59_5040_MONOMER, MetaCyc_GH59_2045_MONOMER, AGROH133_03923, MetaCyc_GH59_488_MONOMER, AGROH133_07426, MetaCyc_GH59_2048_MONOMER, AGROH133_03421, AGROH133_04955, MetaCyc_GH59_283_MONOMER, MetaCyc_GH59_940_MONOMER, AGROH133_07429, MetaCyc_GH59_2050_MONOMER, AGROH133_07443, MetaCyc_GH59_2053_MONOMER